A KEGG organism pathway
Organism: Vitreoscilla sp. C1 (Prokaryotes > Bacteria > Betaproteobacteria > Vitreoscilla)
Genes are placed on KEGG's reference pathway by orthology. The organism may not use every step.

Reaction sequence 1:
1. Catechol => cis,cis-Muconate. Catechol + Oxygen <=> cis,cis-Muconate (R00817, EC 1.13.11.1). Catalysed by catechol 1,2-dioxygenase: ADP71_18980.
2. cis,cis-Muconate <=> (S)-5-Oxo-2,5-dihydrofuran-2-acetate (R06989, EC 5.5.1.1). Catalysed by muconate cycloisomerase: ADP71_19000.
3. (S)-5-Oxo-2,5-dihydrofuran-2-acetate <=> 2-Oxo-2,3-dihydrofuran-5-acetate (R06990, EC 5.3.3.4). Catalysed by muconolactone D-isomerase: ADP71_18990.
4. 2-Oxo-2,3-dihydrofuran-5-acetate => 3-Oxoadipate. 2-Oxo-2,3-dihydrofuran-5-acetate + H2O <=> 3-Oxoadipate (R02991, EC 3.1.1.24). Catalysed by 3-oxoadipate enol-lactonase: ADP71_18920.

Further reactions:
* 4-Methylbenzyl alcohol => p-Tolualdehyde. 4-Methylbenzyl alcohol + NAD+ <=> p-Tolualdehyde + NADH + H+ (R05282, EC 1.1.1.90). Catalysed by aryl-alcohol dehydrogenase: ADP71_29420.
* 2-Methylbenzyl alcohol => 2-Methylbenzaldehyde. 2-Methylbenzyl alcohol + NAD+ <=> 2-Methylbenzaldehyde + NADH + H+ (R05348, EC 1.1.1.90). Catalysed by aryl-alcohol dehydrogenase: ADP71_29420.
* 3-Methylbenzyl alcohol => 3-Methylbenzaldehyde. 3-Methylbenzyl alcohol + NAD+ <=> 3-Methylbenzaldehyde + NADH + H+ (R05347, EC 1.1.1.90). Catalysed by aryl-alcohol dehydrogenase: ADP71_29420.
* 2-Hydroxy-5-carboxymethylmuconate semialdehyde => 5-Carboxymethyl-2-hydroxymuconate. 2-Hydroxy-5-carboxymethylmuconate semialdehyde + NAD+ + H2O <=> 5-Carboxymethyl-2-hydroxymuconate + NADH + H+ (R04418, EC 1.1.1.312). Catalysed by 2-hydroxy-4-carboxymuconate semialdehyde hemiacetal dehydrogenase: ADP71_27580.
* 5-Carboxymethyl-2-hydroxymuconate <=> 5-Carboxy-2-oxohept-3-enedioate (R04379, EC 5.3.3.10). Catalysed by 5-carboxymethyl-2-hydroxymuconate isomerase: ADP71_14030.
* Benzyl alcohol => Benzaldehyde. Benzyl alcohol + NAD+ <=> Benzaldehyde + NADH + H+ (R01763, EC 1.1.1.90). Catalysed by aryl-alcohol dehydrogenase: ADP71_29420.
* 4-Methylcatechol => 3-Methyl-cis,cis-hexadienedioate. 4-Methylcatechol + Oxygen <=> 3-Methyl-cis,cis-hexadienedioate (R05299, EC 1.13.11.1). Catalysed by catechol 1,2-dioxygenase: ADP71_18980.
* 3-Methyl-cis,cis-hexadienedioate <=> 3-Methylmuconolactone (R09229, EC 5.5.1.1). Catalysed by muconate cycloisomerase: ADP71_19000.
* 2-Carboxy-2,5-dihydro-5-oxofuran-2-acetate => 2-Oxo-2,3-dihydrofuran-5-acetate. 2-Carboxy-2,5-dihydro-5-oxofuran-2-acetate <=> 2-Oxo-2,3-dihydrofuran-5-acetate + CO2 (R03470, EC 4.1.1.44). Catalysed by 4-carboxymuconolactone decarboxylase: ADP71_04050.
* 4-Hydroxybenzoate => 3,4-Dihydroxybenzoate. 4-Hydroxybenzoate + Oxygen + NADPH + H+ <=> 3,4-Dihydroxybenzoate + NADP+ + H2O (R01298, EC 1.14.13.2). Catalysed by p-hydroxybenzoate 3-monooxygenase: ADP71_27630.
* 2-Hydroxy-5-carboxymethylmuconate semialdehyde => 5-Carboxymethyl-2-hydroxymuconate. 2-Hydroxy-5-carboxymethylmuconate semialdehyde + NADP+ + H2O <=> 5-Carboxymethyl-2-hydroxymuconate + NADPH + H+ (R04419, EC 1.1.1.312). Catalysed by 2-hydroxy-4-carboxymuconate semialdehyde hemiacetal dehydrogenase: ADP71_27580.
* Phenol => 4-Hydroxybenzoate. 4-Hydroxybenzoate <=> Phenol + CO2 (R01238, EC 4.1.1.61). Catalysed by flavin prenyltransferase: ADP71_09800.
* 1-Hydroxymethylnaphthalene => 1-Naphthaldehyde. 1-Hydroxymethylnaphthalene + NAD+ <=> 1-Naphthaldehyde + NADH + H+ (R06917, EC 1.1.1.1). Catalysed by S-(hydroxymethyl)glutathione dehydrogenase / alcohol dehydrogenase: ADP71_18850.
* (2-Naphthyl)methanol => 2-Naphthaldehyde. (2-Naphthyl)methanol + NAD+ <=> 2-Naphthaldehyde + NADH + H+ (R06927, EC 1.1.1.1). Catalysed by S-(hydroxymethyl)glutathione dehydrogenase / alcohol dehydrogenase: ADP71_18850.

Name of this pathway: Degradation of aromatic compounds - Vitreoscilla sp. C1
KEGG pathway vit01220
Class: Pathway map

Modules complete in this genome:
* Catechol ortho-cleavage, catechol => 3-oxoadipate (M00568)
